Pathway: Metabolic pathways - Brevibacterium luteolum (part 5 of 6)
KEGG pathway blut01100
Organism: Brevibacterium luteolum (Prokaryotes > Bacteria > Actinomycetota > Brevibacterium)
Genes are placed on KEGG's reference pathway by orthology. The organism may not use every step.

[Further reactions]
5'-Methylthioadenosine <=> 5'-S-Methyl-5'-thioinosine. 5'-Methylthioadenosine + H2O <=> 5'-S-Methyl-5'-thioinosine + Ammonia (R09660, EC 3.5.4.31). Catalysed by 5-methylthioadenosine/S-adenosylhomocysteine deaminase: EW640_05690.
Succinate semialdehyde <=> 2,4-Dihydroxyhept-2-enedioate. Succinate semialdehyde + Pyruvate <=> 2,4-Dihydroxyhept-2-enedioate (R01647, EC 4.1.2.52). Catalysed by 4-hydroxy-2-oxoheptanedioate aldolase: EW640_09490, EW640_09845.
2-Methylpropanoyl-CoA <=> 2-Methylprop-2-enoyl-CoA. 2-Methylpropanoyl-CoA + Acceptor <=> 2-Methylprop-2-enoyl-CoA + Reduced acceptor (R02661, EC 1.3.8.5, 1.3.8.7). Catalysed by acyl-CoA dehydrogenase: EW640_01620; short-chain 2-methylacyl-CoA dehydrogenase: EW640_13555.
2-Methylprop-2-enoyl-CoA <=> (S)-3-Hydroxyisobutyryl-CoA. 2-Methylprop-2-enoyl-CoA + H2O <=> (S)-3-Hydroxyisobutyryl-CoA (R04224, EC 4.2.1.17). Catalysed by enoyl-CoA hydratase: EW640_06515.
(S)-3-Hydroxyisobutyrate <=> (S)-Methylmalonate semialdehyde. (S)-3-Hydroxyisobutyrate + NAD+ <=> (S)-Methylmalonate semialdehyde + NADH + H+ (R05066, EC 1.1.1.31). Catalysed by 3-hydroxyisobutyrate dehydrogenase: mmsB (EW640_07870), EW640_09930, EW640_11700.
(S)-Methylmalonate semialdehyde <=> Propanoyl-CoA. (S)-Methylmalonate semialdehyde + CoA + NAD+ <=> Propanoyl-CoA + CO2 + NADH + H+ (R00935, EC 1.2.1.27). Catalysed by malonate-semialdehyde dehydrogenase (acetylating) / methylmalonate-semialdehyde dehydrogenase: EW640_11475.
(S)-Methylmalonate semialdehyde <=> Methylmalonate. (S)-Methylmalonate semialdehyde + NAD+ + H2O <=> Methylmalonate + NADH + H+ (R03869, EC 1.2.1.3). Catalysed by aldehyde dehydrogenase (NAD+): EW640_07865, EW640_08635.
(S)-Methylmalonate semialdehyde <=> L-3-Aminoisobutanoate. L-3-Aminoisobutanoate + 2-Oxoglutarate <=> (S)-Methylmalonate semialdehyde + L-Glutamate (R04188, EC 2.6.1.22). Catalysed by 4-aminobutyrate aminotransferase / (S)-3-amino-2-methylpropionate transaminase / 5-aminovalerate transaminase: gabT.
2-Methylpropanoyl-CoA <=> [Dihydrolipoyllysine-residue (2-methylpropanoyl)transferase] S-(2-methylpropanoyl)dihydrolipoyllysine. 2-Methylpropanoyl-CoA + Enzyme N6-(dihydrolipoyl)lysine <=> CoA + [Dihydrolipoyllysine-residue (2-methylpropanoyl)transferase] S-(2-methylpropanoyl)dihydrolipoyllysine (R02662, EC 2.3.1.168). Catalysed by 2-oxoisovalerate dehydrogenase E2 component (dihydrolipoyl transacylase): EW640_09970, EW640_11210.
D-Phenylalanine <=> Phenylpyruvate. D-Phenylalanine + H2O + Quinone <=> Phenylpyruvate + Ammonia + Hydroquinone (R01374, EC 1.4.5.1). Catalysed by D-amino-acid dehydrogenase: EW640_06145, EW640_10290.
2-Phenylacetamide <=> Phenylacetic acid. 2-Phenylacetamide + H2O <=> Phenylacetic acid + Ammonia (R02540, EC 3.5.1.4). Catalysed by amidase: EW640_12875.
Maleylpyruvate <=> 3-Fumarylpyruvate (R03868, EC 5.2.1.4). Catalysed by maleylpyruvate isomerase: EW640_12740.
3-Fumarylpyruvate <=> Fumarate + Pyruvate. 3-Fumarylpyruvate + H2O <=> Fumarate + Pyruvate (R01085, EC 3.7.1.5). Catalysed by acylpyruvate hydrolase: EW640_13100.
Itaconate <=> Itaconyl-CoA. ATP + Itaconate + CoA <=> ADP + Orthophosphate + Itaconyl-CoA (R02404, EC 6.2.1.5). Catalysed by succinyl-CoA synthetase alpha subunit: sucD; succinyl-CoA synthetase beta subunit: EW640_00105.
D-Fructose 6-phosphate <=> D-Fructose 1,6-bisphosphate. Diphosphate + D-Fructose 6-phosphate <=> Orthophosphate + D-Fructose 1,6-bisphosphate (R00764, EC 2.7.1.90). Catalysed by ATP-dependent phosphofructokinase / diphosphate-dependent phosphofructokinase: EW640_14335.
GTP <=> Guanosine 3'-diphosphate 5'-triphosphate. ATP + GTP <=> AMP + Guanosine 3'-diphosphate 5'-triphosphate (R00429, EC 2.7.6.5). Catalysed by GTP diphosphokinase / guanosine-3',5'-bis(diphosphate) 3'-diphosphatase: EW640_02585.
Guanosine 3'-diphosphate 5'-triphosphate <=> Guanosine 3',5'-bis(diphosphate). Guanosine 3'-diphosphate 5'-triphosphate + H2O <=> Guanosine 3',5'-bis(diphosphate) + Orthophosphate (R03409, EC 3.6.1.11, 3.6.1.40). Catalysed by exopolyphosphatase / guanosine-5'-triphosphate,3'-diphosphate pyrophosphatase: EW640_06255, EW640_13955.
Guanosine 3',5'-bis(diphosphate) <=> GDP. Guanosine 3',5'-bis(diphosphate) + H2O <=> GDP + Diphosphate (R00336, EC 3.1.7.2). Catalysed by GTP diphosphokinase / guanosine-3',5'-bis(diphosphate) 3'-diphosphatase: EW640_02585.
GDP <=> GTP. GTP + Pyruvate <=> GDP + Phosphoenolpyruvate (R00430, EC 2.7.1.40). Catalysed by pyruvate kinase: pyk.
GTP <=> 3',5'-Cyclic GMP. GTP <=> 3',5'-Cyclic GMP + Diphosphate (R00434, EC 4.6.1.1). Catalysed by adenylate cyclase: EW640_06010.
Guanine <=> GMP. GMP + Diphosphate <=> Guanine + 5-Phospho-alpha-D-ribose 1-diphosphate (R01229, EC 2.4.2.8). Catalysed by hypoxanthine phosphoribosyltransferase: hpt (EW640_13740).
Xanthine <=> Xanthosine 5'-phosphate. Xanthosine 5'-phosphate + Diphosphate <=> Xanthine + 5-Phospho-alpha-D-ribose 1-diphosphate (R02142, EC 2.4.2.8). Catalysed by hypoxanthine phosphoribosyltransferase: hpt.
Xanthosine 5'-phosphate <=> Xanthosine. Xanthosine 5'-phosphate + H2O <=> Xanthosine + Orthophosphate (R02719, EC 3.1.3.5). Catalysed by 5'-nucleotidase: EW640_07020.
Xanthosine <=> Xanthine. Xanthosine + Orthophosphate <=> Xanthine + alpha-D-Ribose 1-phosphate (R02297, EC 2.4.2.1). Catalysed by purine-nucleoside phosphorylase: EW640_06770.
dGTP <=> dGMP. dGTP + H2O <=> dGMP + Diphosphate (R01855, EC 3.6.1.-). Catalysed by XTP/dITP diphosphohydrolase: rdgB (EW640_06410).
dGTP <=> Deoxyguanosine. dGTP + H2O <=> Deoxyguanosine + Triphosphate (R01856, EC 3.1.5.1). Catalysed by dGTPase: EW640_02305.
Deoxyguanosine <=> dGMP. dGMP + H2O <=> Deoxyguanosine + Orthophosphate (R01968, EC 3.1.3.5). Catalysed by 5'-nucleotidase: EW640_07020.
Deoxyguanosine <=> Guanine. Deoxyguanosine + Orthophosphate <=> Guanine + 2-Deoxy-D-ribose 1-phosphate (R01969, EC 2.4.2.1). Catalysed by purine-nucleoside phosphorylase: EW640_06770.
Tetrahydrofolate <=> 10-Formyltetrahydrofolate. 10-Formyltetrahydrofolate + H2O <=> Formate + Tetrahydrofolate (R00944, EC 3.5.1.10). Catalysed by formyltetrahydrofolate deformylase: purU (EW640_14575).
Folinic acid <=> 5,10-Methenyltetrahydrofolate. ATP + Folinic acid + H+ <=> ADP + Orthophosphate + 5,10-Methenyltetrahydrofolate (R02301, EC 6.3.3.2). Catalysed by 5-formyltetrahydrofolate cyclo-ligase: EW640_07590.
Tetrahydrofolate <=> 10-Formyltetrahydrofolate. L-Methionyl-tRNA + 10-Formyltetrahydrofolate <=> Tetrahydrofolate + N-Formylmethionyl-tRNA (R03940, EC 2.1.2.9). Catalysed by methionyl-tRNA formyltransferase: EW640_02750, EW640_11040.
Tetrahydrofolate <=> 5,10-Methenyltetrahydrofolate. 5'-Phosphoribosylglycinamide + 5,10-Methenyltetrahydrofolate + H2O <=> 5'-Phosphoribosyl-N-formylglycinamide + Tetrahydrofolate (R04326, EC 2.1.2.2). Catalysed by phosphoribosylglycinamide formyltransferase 1: EW640_06345.
L-Methionine <=> Methanethiol. O-Acetyl-L-homoserine + Methanethiol <=> L-Methionine + Acetate (R00651, EC 2.5.1.49). Catalysed by O-acetylhomoserine (thiol)-lyase: EW640_03305.
Thiosulfate <=> Sulfite. Thiosulfate + Cyanide ion <=> Sulfite + Thiocyanate (R01931, EC 2.8.1.1). Catalysed by thiosulfate/3-mercaptopyruvate sulfurtransferase: EW640_05335, EW640_06850.
Adenylyl sulfate <=> P1,P4-Bis(5'-adenosyl)tetraphosphate. Adenylyl sulfate + ATP <=> Sulfate + P1,P4-Bis(5'-adenosyl)tetraphosphate (R01618, EC 2.7.7.53). Catalysed by ATP adenylyltransferase: EW640_02535.
Adenosine <=> Adenine. Adenosine + Orthophosphate <=> Adenine + alpha-D-Ribose 1-phosphate (R01561, EC 2.4.2.1). Catalysed by purine-nucleoside phosphorylase: EW640_06770; purine-nucleoside/S-methyl-5'-thioadenosine phosphorylase / adenosine deaminase: pgeF.
P1,P4-Bis(5'-adenosyl)tetraphosphate <=> ADP. ADP + ATP <=> Orthophosphate + P1,P4-Bis(5'-adenosyl)tetraphosphate (R00126, EC 2.7.7.53). Catalysed by ATP adenylyltransferase: EW640_02535.
ATP <=> 3',5'-Cyclic AMP. ATP <=> 3',5'-Cyclic AMP + Diphosphate (R00089, EC 4.6.1.1). Catalysed by adenylate cyclase: EW640_06010.
dATP <=> dADP. dATP + Pyruvate <=> dADP + Phosphoenolpyruvate (R01138, EC 2.7.1.40). Catalysed by pyruvate kinase: pyk.
dADP <=> dAMP. ATP + dAMP <=> ADP + dADP (R01547, EC 2.7.4.3). Catalysed by adenylate kinase: EW640_14490.
dAMP <=> Deoxyadenosine. dAMP + H2O <=> Deoxyadenosine + Orthophosphate (R02088, EC 3.1.3.5). Catalysed by 5'-nucleotidase: EW640_07020.
Deoxyadenosine <=> Deoxyinosine. Deoxyadenosine + H2O <=> Deoxyinosine + Ammonia (R02556, EC 3.5.4.4). Catalysed by adenosine deaminase: EW640_00080, EW640_14250.
Deoxyadenosine <=> Adenine. Deoxyadenosine + Orthophosphate <=> Adenine + 2-Deoxy-D-ribose 1-phosphate (R02557, EC 2.4.2.1). Catalysed by purine-nucleoside phosphorylase: EW640_06770.
Dimethyl sulfone <=> Methanesulfonic acid. Dimethyl sulfone + 2 Reduced FMN + 2 Oxygen <=> Methanesulfonic acid + Formaldehyde + 2 FMN + 2 H2O (R10203, EC 1.14.14.35). Catalysed by dimethylsulfone monooxygenase: sfnG (EW640_00985).
Methanesulfonic acid <=> Sulfite. Methanesulfonic acid + Reduced FMN + Oxygen <=> FMN + Sulfite + H2O + Formaldehyde (R10206, EC 1.14.14.34, 1.14.14.5). Catalysed by FMN reductase: EW640_00355, EW640_00995, EW640_06065.
L-Methionine <=> Methanethiol. L-Methionine + H2O <=> Methanethiol + Ammonia + 2-Oxobutanoate (R00654, EC 4.4.1.11). Catalysed by methionine-gamma-lyase: EW640_08645.
Hypoxanthine <=> Deoxyinosine. Deoxyinosine + Orthophosphate <=> Hypoxanthine + 2-Deoxy-D-ribose 1-phosphate (R02748, EC 2.4.2.1). Catalysed by purine-nucleoside phosphorylase: EW640_06770.
IMP <=> Hypoxanthine. IMP + Diphosphate <=> Hypoxanthine + 5-Phospho-alpha-D-ribose 1-diphosphate (R01132, EC 2.4.2.8). Catalysed by hypoxanthine phosphoribosyltransferase: hpt.
IMP <=> GMP. IMP + Ammonia + NADP+ <=> GMP + NADPH + H+ (R01134, EC 1.7.1.7). Catalysed by GMP reductase: EW640_04890.
Dimethylallyl diphosphate <=> tRNA containing 6-isopentenyladenosine. Dimethylallyl diphosphate + tRNA adenine <=> Diphosphate + tRNA containing 6-isopentenyladenosine (R01122, EC 2.5.1.75). Catalysed by tRNA dimethylallyltransferase: miaA (EW640_01170).
3-Methyl-2-oxobutanoic acid <=> L-Valine. L-Valine + H2O + NAD+ <=> 3-Methyl-2-oxobutanoic acid + Ammonia + NADH + H+ (R01434, EC 1.4.1.9). Catalysed by leucine dehydrogenase: EW640_00820.
3-Methyl-2-oxobutanoic acid <=> [Dihydrolipoyllysine-residue (2-methylpropanoyl)transferase] S-(2-methylpropanoyl)dihydrolipoyllysine. 3-Methyl-2-oxobutanoic acid + Enzyme N6-(lipoyl)lysine <=> [Dihydrolipoyllysine-residue (2-methylpropanoyl)transferase] S-(2-methylpropanoyl)dihydrolipoyllysine + CO2 (R01701, EC 1.2.4.4). Catalysed by 2-oxoisovalerate dehydrogenase E1 component subunit alpha: pdhA; 2-oxoisovalerate dehydrogenase E1 component subunit beta: EW640_09975, EW640_11215.
2-Oxobutanoate <=> 2-(alpha-Hydroxypropyl)thiamine diphosphate. 2-Oxobutanoate + Thiamin diphosphate <=> 2-(alpha-Hydroxypropyl)thiamine diphosphate + CO2 (R10996, EC 1.2.4.4). Catalysed by 2-oxoisovalerate dehydrogenase E1 component subunit alpha: pdhA; 2-oxoisovalerate dehydrogenase E1 component subunit beta: EW640_09975, EW640_11215.
2-(alpha-Hydroxypropyl)thiamine diphosphate <=> Enzyme N6-(S-propyldihydrolipoyl)lysine. 2-(alpha-Hydroxypropyl)thiamine diphosphate + Enzyme N6-(lipoyl)lysine <=> Enzyme N6-(S-propyldihydrolipoyl)lysine + Thiamin diphosphate (R10997, EC 1.2.4.4). Catalysed by 2-oxoisovalerate dehydrogenase E1 component subunit alpha: pdhA; 2-oxoisovalerate dehydrogenase E1 component subunit beta: EW640_09975, EW640_11215.
(S)-3-Methyl-2-oxopentanoic acid <=> L-Isoleucine. L-Isoleucine + NAD+ + H2O <=> (S)-3-Methyl-2-oxopentanoic acid + Ammonia + NADH + H+ (R02196, EC 1.4.1.9). Catalysed by leucine dehydrogenase: EW640_00820.
(S)-3-Methyl-2-oxopentanoic acid <=> [Dihydrolipoyllysine-residue (2-methylpropanoyl)transferase] S-(2-methylbutanoyl)dihydrolipoyllysine. (S)-3-Methyl-2-oxopentanoic acid + Enzyme N6-(lipoyl)lysine <=> [Dihydrolipoyllysine-residue (2-methylpropanoyl)transferase] S-(2-methylbutanoyl)dihydrolipoyllysine + CO2 (R04225, EC 1.2.4.4). Catalysed by 2-oxoisovalerate dehydrogenase E1 component subunit alpha: pdhA; 2-oxoisovalerate dehydrogenase E1 component subunit beta: EW640_09975, EW640_11215.
(S)-2-Methylbutanoyl-CoA <=> [Dihydrolipoyllysine-residue (2-methylpropanoyl)transferase] S-(2-methylbutanoyl)dihydrolipoyllysine. (S)-2-Methylbutanoyl-CoA + Enzyme N6-(dihydrolipoyl)lysine <=> CoA + [Dihydrolipoyllysine-residue (2-methylpropanoyl)transferase] S-(2-methylbutanoyl)dihydrolipoyllysine (R03174, EC 2.3.1.168). Catalysed by 2-oxoisovalerate dehydrogenase E2 component (dihydrolipoyl transacylase): EW640_09970, EW640_11210.
D-Fructose 1-phosphate <=> Glycerone phosphate. D-Fructose 1-phosphate <=> Glycerone phosphate + D-Glyceraldehyde (R02568, EC 4.1.2.13). Catalysed by fructose-bisphosphate aldolase, class II: fbaA.
beta-D-Glucose <=> beta-D-Glucose 6-phosphate. Polyphosphate + beta-D-Glucose <=> Polyphosphate + beta-D-Glucose 6-phosphate (R02187, EC 2.7.1.63). Catalysed by polyphosphate glucokinase: EW640_03800.
CTP <=> CMP. CTP + H2O <=> CMP + Diphosphate (R00515, EC 3.6.1.-). Catalysed by nucleoside triphosphate pyrophosphatase: maf (EW640_05705).
CMP <=> Cytidine. CMP + H2O <=> Cytidine + Orthophosphate (R00511, EC 3.1.3.5). Catalysed by 5'-nucleotidase: EW640_07020.
Cytidine <=> Uridine. Cytidine + H2O <=> Uridine + Ammonia (R01878, EC 3.5.4.5). Catalysed by cytidine deaminase: EW640_06790.
Barbiturate <=> 3-Oxo-3-ureidopropanoate. Barbiturate + H2O <=> 3-Oxo-3-ureidopropanoate (R02139, EC 3.5.2.1). Catalysed by barbiturase: EW640_05135.
CMP <=> Cytidine. ATP + Cytidine <=> ADP + CMP (R00513, EC 2.7.1.48). Catalysed by uridine kinase: EW640_01235.
CMP <=> Cytidine. UTP + Cytidine <=> UDP + CMP (R00516). Catalysed by uridine kinase: EW640_01235.
CMP <=> Cytidine. GTP + Cytidine <=> GDP + CMP (R00517, EC 2.7.1.48). Catalysed by uridine kinase: EW640_01235.
CMP <=> Cytidine. dATP + Cytidine <=> dADP + CMP (R01548). Catalysed by uridine kinase: EW640_01235.
CMP <=> Cytidine. dGTP + Cytidine <=> dGDP + CMP (R02091). Catalysed by uridine kinase: EW640_01235.
CMP <=> Cytidine. dCTP + Cytidine <=> dCDP + CMP (R02371). Catalysed by uridine kinase: EW640_01235.
CMP <=> Cytidine. dUTP + Cytidine <=> dUDP + CMP (R02372). Catalysed by uridine kinase: EW640_01235.
CDP <=> CMP. ATP + CMP <=> ADP + CDP (R00512, EC 2.7.4.25). Catalysed by CMP/dCMP kinase: cmk (EW640_01580).
dCTP <=> dUTP. dCTP + H2O <=> dUTP + Ammonia (R02325, EC 3.5.4.13). Catalysed by dCTP deaminase: EW640_09900.
dUDP <=> dUMP. ATP + dUMP <=> ADP + dUDP (R02098, EC 2.7.4.9). Catalysed by dTMP kinase: tmk.
L-Serine <=> Dehydroalanine. L-Serine <=> Dehydroalanine + H2O (R00590, EC 4.3.1.17). Catalysed by L-serine dehydratase: EW640_12265.
L-Serine <=> 5,10-Methylenetetrahydromethanopterin. L-Serine + 5,6,7,8-Tetrahydromethanopterin <=> 5,10-Methylenetetrahydromethanopterin + Glycine + H2O (R09099, EC 2.1.2.1). Catalysed by glycine hydroxymethyltransferase: EW640_01740, EW640_14580.
D-Glycerate <=> 2-Hydroxy-3-oxopropanoate. D-Glycerate + NAD+ <=> 2-Hydroxy-3-oxopropanoate + NADH + H+ (R01745, EC 1.1.1.60). Catalysed by 2-hydroxy-3-oxopropionate reductase: EW640_09310.
D-Glycerate <=> 2-Hydroxy-3-oxopropanoate. D-Glycerate + NADP+ <=> 2-Hydroxy-3-oxopropanoate + NADPH + H+ (R01747, EC 1.1.1.60). Catalysed by 2-hydroxy-3-oxopropionate reductase: EW640_09310.
Chitobiose <=> N-Acetyl-D-glucosamine. Chitobiose + H2O <=> 2 N-Acetyl-D-glucosamine (R00022, EC 3.2.1.52). Catalysed by beta-N-acetylhexosaminidase: EW640_06865.
Uroporphyrinogen I <=> Coproporphyrinogen I. Uroporphyrinogen I <=> Coproporphyrinogen I + 4 CO2 (R04972, EC 4.1.1.37). Catalysed by uroporphyrinogen decarboxylase: hemE.
Heme <=> Heme O. Heme + H2O + trans,trans-Farnesyl diphosphate <=> Heme O + Diphosphate (R07411, EC 2.5.1.141). Catalysed by heme o synthase: EW640_03125.
Heme O <=> Heme A. Heme O + H2O + 2 Acceptor <=> Heme A + 2 Reduced acceptor (R07412, EC 1.17.99.9). Catalysed by heme a synthase: EW640_03135.
Hydroxyproline <=> L-1-Pyrroline-3-hydroxy-5-carboxylate. Hydroxyproline + NAD+ <=> L-1-Pyrroline-3-hydroxy-5-carboxylate + NADH + H+ (R03291, EC 1.5.1.2). Catalysed by pyrroline-5-carboxylate reductase: proC.
Hydroxyproline <=> L-1-Pyrroline-3-hydroxy-5-carboxylate. Hydroxyproline + NADP+ <=> L-1-Pyrroline-3-hydroxy-5-carboxylate + NADPH + H+ (R03293, EC 1.5.1.2). Catalysed by pyrroline-5-carboxylate reductase: proC.
alpha-D-Ribose 1-phosphate <=> D-Ribose 5-phosphate (R01057, EC 5.4.2.2). Catalysed by phosphoglucomutase: EW640_12410.
UMP <=> UTP. UTP + H2O <=> UMP + Diphosphate (R00662, EC 3.6.1.-). Catalysed by nucleoside triphosphate pyrophosphatase: maf.
UMP <=> Uridine. UMP + H2O <=> Uridine + Orthophosphate (R00963, EC 3.1.3.5). Catalysed by 5'-nucleotidase: EW640_07020.
UMP <=> Uracil. UMP + Diphosphate <=> Uracil + 5-Phospho-alpha-D-ribose 1-diphosphate (R00966, EC 2.4.2.9). Catalysed by uracil phosphoribosyltransferase: EW640_13010; pyrimidine operon attenuation protein / uracil phosphoribosyltransferase: pyrR (EW640_02685).
UMP <=> Uridine. UTP + Uridine <=> UDP + UMP (R00967). Catalysed by uridine kinase: EW640_01235.
UMP <=> Uridine. GTP + Uridine <=> GDP + UMP (R00968, EC 2.7.1.48). Catalysed by uridine kinase: EW640_01235.
UMP <=> Uridine. ITP + Uridine <=> IDP + UMP (R00970). Catalysed by uridine kinase: EW640_01235.
UMP <=> Uridine. dGTP + Uridine <=> dGDP + UMP (R01880). Catalysed by uridine kinase: EW640_01235.
UMP <=> Uridine. dTTP + Uridine <=> dTDP + UMP (R02097). Catalysed by uridine kinase: EW640_01235.
UMP <=> Uridine. dCTP + Uridine <=> dCDP + UMP (R02327). Catalysed by uridine kinase: EW640_01235.
UMP <=> Uridine. dUTP + Uridine <=> dUDP + UMP (R02332). Catalysed by uridine kinase: EW640_01235.
Thiamin diphosphate <=> Thiamin monophosphate. Thiamin diphosphate + H2O <=> Thiamin monophosphate + Orthophosphate (R00615, EC 3.6.1.-). Catalysed by ribosome biogenesis GTPase / thiamine phosphate phosphatase: rsgA.
Thiamin diphosphate <=> Thiamin triphosphate. Thiamin diphosphate + ADP <=> Thiamin triphosphate + AMP (R11319, EC 2.7.4.3). Catalysed by adenylate kinase: EW640_14490.
Inositol 1-phosphate <=> myo-Inositol. Inositol 1-phosphate + H2O <=> myo-Inositol + Orthophosphate (R01185, EC 3.1.3.25). Catalysed by myo-inositol-1(or 4)-monophosphatase: EW640_12230.
Menaquinone <=> Menaquinol. Menaquinone + H+ + NADH <=> Menaquinol + NAD+ (R02964, EC 1.6.5.2). Catalysed by NAD(P)H dehydrogenase (quinone): EW640_03930.
2-Polyprenyl-6-methoxy-1,4-benzoquinone <=> 2-Polyprenyl-3-methyl-6-methoxy-1,4-benzoquinone. 2-Polyprenyl-6-methoxy-1,4-benzoquinone + S-Adenosyl-L-methionine <=> 2-Polyprenyl-3-methyl-6-methoxy-1,4-benzoquinone + S-Adenosyl-L-homocysteine (R08774). Catalysed by demethylmenaquinone methyltransferase / 2-methoxy-6-polyprenyl-1,4-benzoquinol methylase: EW640_14125.
Links Ubiquinol and Ubiquinone. 2 Ubiquinol + Oxygen + 4 H+ <=> 2 Ubiquinone + 2 H2O + 4 H+ (R11325, EC 7.1.1.7). Catalysed by cytochrome bd ubiquinol oxidase subunit II: cydB (EW640_02075).
meso-2,6-Diaminoheptanedioate <=> UDP-N-acetylmuramoyl-L-alanyl-gamma-D-glutamyl-meso-2,6-diaminopimelate. ATP + UDP-N-acetylmuramoyl-L-alanyl-D-glutamate + meso-2,6-Diaminoheptanedioate <=> ADP + Orthophosphate + UDP-N-acetylmuramoyl-L-alanyl-gamma-D-glutamyl-meso-2,6-diaminopimelate (R02788, EC 6.3.2.13). Catalysed by UDP-N-acetylmuramoyl-L-alanyl-D-glutamate--2,6-diaminopimelate ligase: EW640_01940.
UDP-N-acetylmuramoyl-L-alanyl-gamma-D-glutamyl-meso-2,6-diaminopimelate <=> UDP-N-acetylmuramoyl-L-alanyl-D-glutamyl-6-carboxy-L-lysyl-D-alanyl-D-alanine. ATP + UDP-N-acetylmuramoyl-L-alanyl-gamma-D-glutamyl-meso-2,6-diaminopimelate + D-Alanyl-D-alanine <=> ADP + Orthophosphate + UDP-N-acetylmuramoyl-L-alanyl-D-glutamyl-6-carboxy-L-lysyl-D-alanyl-D-alanine (R04617, EC 6.3.2.10). Catalysed by UDP-N-acetylmuramoyl-tripeptide--D-alanyl-D-alanine ligase: EW640_01945.
UDP-N-acetylmuramoyl-L-alanyl-D-glutamyl-6-carboxy-L-lysyl-D-alanyl-D-alanine <=> Undecaprenyl-diphospho-N-acetylmuramoyl-L-alanyl-D-glutamyl-meso-2,6-diaminopimeloyl-D-alanyl-D-alanine. UDP-N-acetylmuramoyl-L-alanyl-D-glutamyl-6-carboxy-L-lysyl-D-alanyl-D-alanine + di-trans,poly-cis-Undecaprenyl phosphate <=> UMP + Undecaprenyl-diphospho-N-acetylmuramoyl-L-alanyl-D-glutamyl-meso-2,6-diaminopimeloyl-D-alanyl-D-alanine (R05630, EC 2.7.8.13). Catalysed by phospho-N-acetylmuramoyl-pentapeptide-transferase: EW640_01950.
Undecaprenyl-diphospho-N-acetylmuramoyl-L-alanyl-D-glutamyl-meso-2,6-diaminopimeloyl-D-alanyl-D-alanine <=> Undecaprenyl-diphospho-N-acetylmuramoyl-(N-acetylglucosamine)-L-alanyl-D-glutamyl-meso-2,6-diaminopimeloyl-D-alanyl-D-alanine. Undecaprenyl-diphospho-N-acetylmuramoyl-L-alanyl-D-glutamyl-meso-2,6-diaminopimeloyl-D-alanyl-D-alanine + UDP-N-acetyl-alpha-D-glucosamine <=> Undecaprenyl-diphospho-N-acetylmuramoyl-(N-acetylglucosamine)-L-alanyl-D-glutamyl-meso-2,6-diaminopimeloyl-D-alanyl-D-alanine + UDP (R05032, EC 2.4.1.227). Catalysed by UDP-N-acetylglucosamine--N-acetylmuramyl-(pentapeptide) pyrophosphoryl-undecaprenol N-acetylglucosamine transferase: EW640_01965.
UDP-glucose <=> alpha,alpha'-Trehalose 6-phosphate. UDP-glucose + alpha-D-Glucose 6-phosphate <=> UDP + alpha,alpha'-Trehalose 6-phosphate (R02737, EC 2.4.1.15). Catalysed by trehalose 6-phosphate synthase/phosphatase: EW640_07980.
alpha,alpha'-Trehalose 6-phosphate <=> alpha,alpha-Trehalose. alpha,alpha'-Trehalose 6-phosphate + H2O <=> alpha,alpha-Trehalose + Orthophosphate (R02778, EC 3.1.3.12). Catalysed by trehalose 6-phosphate synthase/phosphatase: EW640_07980.
D-Glucuronolactone <=> D-Glucarate. D-Glucuronolactone + NAD+ + 2 H2O <=> D-Glucarate + NADH + H+ (R02957, EC 1.2.1.3). Catalysed by aldehyde dehydrogenase (NAD+): EW640_07865, EW640_08635.
2,5-Dioxopentanoate <=> 2-Oxoglutarate. 2,5-Dioxopentanoate + NAD+ + H2O <=> 2-Oxoglutarate + NADH + H+ (R11768, EC 1.2.1.-). Catalysed by alpha-ketoglutaric semialdehyde dehydrogenase: EW640_07715.
Indole-3-acetaldehyde <=> Indole-3-acetate. Indole-3-acetaldehyde + NAD+ + H2O <=> Indole-3-acetate + NADH + H+ (R02678, EC 1.2.1.3). Catalysed by aldehyde dehydrogenase (NAD+): EW640_07865, EW640_08635.
(Indol-3-yl)acetamide <=> Indole-3-acetate. (Indol-3-yl)acetamide + H2O <=> Indole-3-acetate + Ammonia (R03096, EC 3.5.1.4). Catalysed by amidase: EW640_12875.
3-Indoleacetonitrile <=> Indole-3-acetate. 3-Indoleacetonitrile + 2 H2O <=> Indole-3-acetate + Ammonia (R03093, EC 3.5.5.1). Catalysed by nitrilase: EW640_07665.
Phenylacetyl-CoA <=> Phenylacetic acid. Phenylacetyl-CoA + H2O <=> Phenylacetic acid + CoA (R09840, EC 3.1.2.-). Catalysed by acyl-CoA thioesterase: paaI (EW640_11265).
3-Hydroxyanthranilate <=> Cinnavalininate. 2 3-Hydroxyanthranilate + 4 Oxygen <=> Cinnavalininate + 2 Superoxide + 2 Hydrogen peroxide + 2 H+ (R02670, EC 1.11.1.6). Catalysed by catalase: EW640_01240.
Nicotinate D-ribonucleotide <=> Nicotinate. Nicotinate D-ribonucleotide + Diphosphate + ADP + Orthophosphate <=> Nicotinate + 5-Phospho-alpha-D-ribose 1-diphosphate + ATP + H2O + H+ (R01724, EC 6.3.4.21). Catalysed by nicotinate phosphoribosyltransferase: EW640_06435.
Nicotinate <=> Nicotinamide. Nicotinamide + H2O <=> Nicotinate + Ammonia (R01268, EC 3.5.1.19). Catalysed by nicotinamidase/pyrazinamidase: EW640_13070.
Nicotinate D-ribonucleotide <=> Deamino-NAD+. Deamino-NAD+ + H2O <=> AMP + Nicotinate D-ribonucleotide (R03004, EC 3.6.1.22). Catalysed by NAD+ diphosphatase: EW640_04995.
Nicotinate D-ribonucleotide <=> Nicotinate D-ribonucleoside. Nicotinate D-ribonucleotide + H2O <=> Nicotinate D-ribonucleoside + Orthophosphate (R03346, EC 3.1.3.5). Catalysed by 5'-nucleotidase: EW640_07020.
Nicotinate D-ribonucleoside <=> Nicotinate. Nicotinate D-ribonucleoside + Orthophosphate <=> Nicotinate + alpha-D-Ribose 1-phosphate + H+ (R02295, EC 2.4.2.1). Catalysed by purine-nucleoside phosphorylase: EW640_06770.
NAD+ <=> NADP+. ATP + NAD+ <=> ADP + NADP+ (R00104, EC 2.7.1.23). Catalysed by NAD+ kinase: EW640_01500.
NAD+ <=> Nicotinamide. NAD+ + Histone N6-acetyl-L-lysine + H2O <=> Nicotinamide + Histone-L-lysine + O-Acetyl-ADP-ribose + H+ (R10633, EC 2.3.1.286). Catalysed by NAD-dependent protein deacetylase/lipoamidase: EW640_01470.
NAD+ <=> Nicotinamide. NAD+ + Protein N6-acetyl-L-lysine + H2O <=> Nicotinamide + Protein lysine + O-Acetyl-ADP-ribose + H+ (R10634, EC 2.3.1.286). Catalysed by NAD-dependent protein deacetylase/lipoamidase: EW640_01470.
dGDP <=> dGTP. dGTP + Pyruvate <=> dGDP + Phosphoenolpyruvate (R01858, EC 2.7.1.40). Catalysed by pyruvate kinase: pyk.
dGDP <=> dGMP. ATP + dGMP <=> ADP + dGDP (R02090, EC 2.7.4.8). Catalysed by guanylate kinase: EW640_02725.
dCDP <=> dCMP. ATP + dCMP <=> ADP + dCDP (R01665, EC 2.7.4.25). Catalysed by CMP/dCMP kinase: cmk.
4-Methyl-2-oxopentanoate <=> L-Leucine. L-Leucine + H2O + NAD+ <=> 4-Methyl-2-oxopentanoate + Ammonia + NADH + H+ (R01088, EC 1.4.1.9). Catalysed by leucine dehydrogenase: EW640_00820.
Links Enzyme N6-(lipoyl)lysine + 4-Methyl-2-oxopentanoate and [Dihydrolipoyllysine-residue (2-methylpropanoyl)transferase] S-(3-methylbutanoyl)dihydrolipoyllysine. 4-Methyl-2-oxopentanoate + Enzyme N6-(lipoyl)lysine <=> [Dihydrolipoyllysine-residue (2-methylpropanoyl)transferase] S-(3-methylbutanoyl)dihydrolipoyllysine + CO2 (R01702, EC 1.2.4.4). Catalysed by 2-oxoisovalerate dehydrogenase E1 component subunit alpha: pdhA; 2-oxoisovalerate dehydrogenase E1 component subunit beta: EW640_09975, EW640_11215.
L-Alanine <=> Pyruvate. L-Alanine + NAD+ + H2O <=> Pyruvate + Ammonia + NADH + H+ (R00396, EC 1.4.1.1). Catalysed by alanine dehydrogenase: ald (EW640_03790), ald (EW640_09225).
L-Alanine <=> D-Alanine (R00401, EC 5.1.1.1). Catalysed by alanine racemase: alr (EW640_06905).
Formate <=> CO2. Formate + NAD+ <=> H+ + CO2 + NADH (R00519, EC 1.17.1.9). Catalysed by formate dehydrogenase major subunit: EW640_10995, EW640_11000; formate dehydrogenase iron-sulfur subunit: EW640_11005.
L-Citrulline <=> L-Arginine. L-Arginine + H2O <=> L-Citrulline + Ammonia (R00552, EC 3.5.3.6). Catalysed by arginine deiminase: EW640_09020.
4-Guanidinobutanamide <=> 4-Guanidinobutanoate. 4-Guanidinobutanamide + H2O <=> 4-Guanidinobutanoate + Ammonia (R03180, EC 3.5.1.4). Catalysed by amidase: EW640_12875.
Indole <=> L-Tryptophan. L-Serine + Indole <=> L-Tryptophan + H2O (R00674, EC 4.2.1.20). Catalysed by tryptophan synthase alpha chain: EW640_02850; tryptophan synthase beta chain: trpB.
Pyridoxal phosphate <=> Pyridoxamine phosphate. Pyridoxamine phosphate + H2O + Oxygen <=> Pyridoxal phosphate + Ammonia + Hydrogen peroxide (R00277, EC 1.4.3.5). Catalysed by pyridoxamine 5'-phosphate oxidase: EW640_05575, pdxH.
Pyridoxamine phosphate <=> Pyridoxamine. ATP + Pyridoxamine <=> ADP + Pyridoxamine phosphate (R02493, EC 2.7.1.35). Catalysed by pyridoxine kinase: EW640_03280.
O-Phospho-L-serine <=> L-Cysteine. O-Phospho-L-serine + Hydrogen sulfide <=> L-Cysteine + Orthophosphate (R07274, EC 2.5.1.47). Catalysed by cysteine synthase: cysK.
Thiamine <=> 5-(2-Hydroxyethyl)-4-methylthiazole + 4-Amino-5-hydroxymethyl-2-methylpyrimidine. Thiamine + H2O <=> 4-Amino-5-hydroxymethyl-2-methylpyrimidine + 5-(2-Hydroxyethyl)-4-methylthiazole + H+ (R02133, EC 3.5.99.2). Catalysed by thiaminase (transcriptional activator TenA): EW640_07115, EW640_13155.
4-Amino-5-aminomethyl-2-methylpyrimidine <=> 4-Amino-5-hydroxymethyl-2-methylpyrimidine. 4-Amino-5-aminomethyl-2-methylpyrimidine + H2O <=> 4-Amino-5-hydroxymethyl-2-methylpyrimidine + Ammonia (R09993, EC 3.5.99.2). Catalysed by thiaminase (transcriptional activator TenA): EW640_07115, EW640_13155.
Tryptamine <=> Indole-3-acetaldehyde. Tryptamine + H2O + Oxygen <=> Indole-3-acetaldehyde + Ammonia + Hydrogen peroxide (R02173, EC 1.4.3.4). Catalysed by monoamine oxidase: EW640_06935.
5-Methylbarbiturate <=> 3-Oxo-3-ureidoisobutyrate. 5-Methylbarbiturate + H2O <=> 3-Oxo-3-ureidoisobutyrate (R10777, EC 3.5.2.1). Catalysed by barbiturase: EW640_05135.
Thymine <=> Thymidine. Thymidine + Orthophosphate <=> Thymine + 2-Deoxy-D-ribose 1-phosphate (R01570, EC 2.4.2.4). Catalysed by thymidine phosphorylase: EW640_06785.
Thymidine <=> dTMP. ATP + Thymidine <=> ADP + dTMP (R01567, EC 2.7.1.21). Catalysed by thymidine kinase: EW640_05230.
dTTP <=> dTMP. dTTP + H2O <=> dTMP + Diphosphate (R11323, EC 3.6.1.-). Catalysed by nucleoside triphosphate pyrophosphatase: maf.
Thymidine <=> dTMP. dTMP + H2O <=> Thymidine + Orthophosphate (R01569, EC 3.1.3.5). Catalysed by 5'-nucleotidase: EW640_07020.
7,8-Diaminononanoate <=> 8-Amino-7-(carboxyamino)nonanoate. 7,8-Diaminononanoate + CO2 <=> 8-Amino-7-(carboxyamino)nonanoate (R12933, EC 6.3.3.3). Catalysed by dethiobiotin synthetase: bioD.
Pimeloyl-CoA <=> 6-Carboxyhex-2-enoyl-CoA. Pimeloyl-CoA + NAD+ <=> 6-Carboxyhex-2-enoyl-CoA + NADH + H+ (R05311, EC 1.3.1.62). Catalysed by pimeloyl-CoA dehydrogenase large subunit: EW640_08910; pimeloyl-CoA dehydrogenase small subunit: EW640_08915.
3-Oxopimeloyl-CoA <=> Glutaryl-CoA. 3-Oxopimeloyl-CoA + CoA <=> Glutaryl-CoA + Acetyl-CoA (R05586, EC 2.3.1.16). Catalysed by acetyl-CoA acyltransferase: EW640_01640, EW640_07480.
Biotin <=> Biotinyl-5'-AMP. ATP + Biotin <=> Diphosphate + Biotinyl-5'-AMP (R01074, EC 6.3.4.15). Catalysed by BirA family transcriptional regulator, biotin operon repressor / biotin---[acetyl-CoA-carboxylase] ligase: EW640_06015.
Biotinyl-5'-AMP <=> Holo-[carboxylase]. Biotinyl-5'-AMP + Apo-[carboxylase] <=> AMP + Holo-[carboxylase] (R05145, EC 6.3.4.15). Catalysed by BirA family transcriptional regulator, biotin operon repressor / biotin---[acetyl-CoA-carboxylase] ligase: EW640_06015.
